Organism: Pseudomonas aeruginosa
Category: Metabolite Pathway / Metabolic
Propagated by homology from SMP0002012

Reactions
1. Dihydroxyacetone phosphate + Hydrogen Ion + NADPH => NADP + Glycerol 3-phosphate; catalyst: glycerol-3-phosphate dehydrogenase (aerobic); EC 1.1.1.94
2. acyl-[acp] + Glycerol 3-phosphate => a holo-[acyl-carrier protein] + LPA(i-19:0/0:0); catalyst: Glycerol-3-phosphate acyltransferase (plsB); EC 2.3.1.15
3. LPA(i-19:0/0:0) + Decanoyl-CoA => Coenzyme A + PA(i-19:0/10:0)
4. Cytidine triphosphate + Hydrogen Ion + PA(i-19:0/10:0) => CDP-DG(i-19:0/10:0) + Pyrophosphate
5. CDP-DG(i-19:0/10:0) + L-Serine => Cytidine monophosphate + PS(i-19:0/10:0) + Hydrogen Ion
6. PS(i-19:0/10:0) + Hydrogen Ion => PE(i-19:0/10:0) + Carbon dioxide; catalyst: Phosphatidylserine decarboxylase proenzyme (psd)
7. CDP-DG(i-19:0/10:0) + Glycerol 3-phosphate => Cytidine monophosphate + PGP(i-19:0/10:0) + Hydrogen Ion; EC 2.7.8.5
8. PGP(i-19:0/10:0) + Water => PG(i-19:0/10:0) + Phosphate; catalyst: phosphatidylglycerophosphatase
9. 2 PG(i-19:0/10:0) => Glycerol + CL(i-19:0/10:0/i-19:0/10:0); catalyst: cardiolipin synthase (clsA)
10. PE(i-19:0/10:0) + PG(i-19:0/10:0) => Ethanolamine + CL(i-19:0/10:0/i-19:0/10:0)
11. LPA(i-19:0/0:0) + acyl-[acp] => a holo-[acyl-carrier protein] + PA(i-19:0/10:0); EC 2.3.1.51
12. Isononadecanoyl-CoA + Glycerol 3-phosphate => Coenzyme A + LPA(i-19:0/0:0); catalyst: Glycerol-3-phosphate acyltransferase (plsB)

Linked pathways
Glycolysis and Pyruvate Dehydrogenase (SMP0000807) via Dihydroxyacetone phosphate

Proteins
Cardiolipin synthase A (clsA, B7V5T6); acyl-[acp]; Phosphatidylserine decarboxylase proenzyme (psd, A6VD70); Glycerol-3-phosphate acyltransferase (plsB, B7V2U0)

Metabolites
CDP-DG(i-19:0/10:0); CL(i-19:0/10:0/i-19:0/10:0); Carbon dioxide; Coenzyme A; Cytidine monophosphate; Cytidine triphosphate; Decanoyl-CoA; Dihydroxyacetone phosphate; Ethanolamine; Glycerol; Glycerol 3-phosphate; Hydrogen Ion; Isononadecanoyl-CoA; L-Serine; LPA(i-19:0/0:0); NADP; NADPH; PA(i-19:0/10:0); PE(i-19:0/10:0); PG(i-19:0/10:0); PGP(i-19:0/10:0); PS(i-19:0/10:0); Phosphate; Pyrophosphate; Water; a holo-[acyl-carrier protein]

Summary
Phospholipids are membrane components in P. aeruginosa. All phospholipids contain sn-glycerol-3-phosphate esterified with fatty acids at the sn-1 and sn-2 positions. The reaction starts from a glycerone phosphate (dihydroxyacetone phosphate) produced in glycolysis. The glycerone phosphate is transformed into an sn-glycerol 3-phosphate (glycerol 3 phosphate) by NADPH-driven glycerol-3-phosphate dehydrogenase. sn-Glycerol 3-phosphate is transformed to a 1-acyl-sn-glycerol 3-phosphate (lysophosphatidic acid). This can be achieved by an sn-glycerol-3-phosphate acyltransferase that interacts either with a long-chain acyl-CoA or with an acyl-[acp]. The 1-acyl-sn-glycerol 3-phosphate is transformed into a 1,2-diacyl-sn-glycerol 3-phosphate (phosphatidic acid) through a 1-acylglycerol-3-phosphate O-acyltransferase. This compound is then converted into a CPD-diacylglycerol through a CTP phosphatidate cytididyltransferase. CPD-diacylglycerol can be transformed either into an L-1-phosphatidylserine or an L-1-phosphatidylglycerol-phosphate through a phosphatidylserine synthase or a phosphatidylglycerophosphate synthase, respectively. The L-1-phosphatidylserine transforms into L-1-phosphatidylethanolamine through a phosphatidylserine decarboxylase. On the other hand, L-1-phosphatidylglycerol-phosphate gets transformed into an L-1-phosphatidyl-glycerol through a phosphatidylglycerophosphatase. These 2 products combine to produce a cardiolipin and an ethanolamine. The L-1 phosphatidyl-glycerol can also interact with cardiolipin synthase resulting in a glycerol and a cardiolipin.

References
PMID 17038190, PMID 28767643, PMID 8654980, PMID 10984043, PMID 19047519

Pathway: Phospholipid Biosynthesis CL(i-19:0/10:0/i-19:0/10:0) (SMP0122199, PW123507)